One subsystem of Oscillatoria-nigro-viridis (paromita98/RECONSTRUCTION-OF-GENOME-SCALE-METABOLIC-MODEL), a genome-scale metabolic model of an organism or community that the file does not name: 22 reactions.

1. ATP:cytidine 5'-phosphotransferase, EC 2.7.1.48
   ATP + Cytidine => H+ + ADP + CMP  (cytosol)

2. UTP:cytidine 5'-phosphotransferase, EC 2.7.1.48
   UTP + Cytidine => H+ + UDP + CMP  (cytosol)

3. GTP:cytidine 5'-phosphotransferase, EC 2.7.1.48
   GTP + Cytidine => H+ + GDP + CMP  (cytosol)

4. ITP:cytidine 5'-phosphotransferase, EC 2.7.1.48
   Cytidine + ITP => H+ + CMP + IDP  (cytosol)

5. dATP:cytidine 5'-phosphotransferase, EC 2.7.1.48
   Cytidine + dATP => H+ + CMP + dADP  (cytosol)

6. Cytidine aminohydrolase, EC 3.5.4.5, 3.5.4.14
   H2O + H+ + Cytidine => NH3 + Uridine  (cytosol)

7. ATP:uridine 5'-phosphotransferase, EC 2.7.1.48
   ATP + Uridine => H+ + ADP + UMP  (cytosol)

8. UTP:uridine 5'-phosphotransferase, EC 2.7.1.48
   UTP + Uridine => H+ + UDP + UMP  (cytosol)

9. GTP:uridine 5'-phosphotransferase, EC 2.7.1.48
   GTP + Uridine => H+ + UMP + GDP  (cytosol)

10. ITP:uridine 5'-phosphotransferase, EC 2.7.1.48
   ITP + Uridine => H+ + UMP + IDP  (cytosol)

11. dATP:uridine 5'-phosphotransferase, EC 2.7.1.48
   Uridine + dATP => H+ + UMP + dADP  (cytosol)

12. dGTP:uridine 5'-phosphotransferase, EC 2.7.1.48
   Uridine + dGTP => H+ + UMP + dGDP  (cytosol)

13. dTTP:uridine 5'-phosphotransferase, EC 2.7.1.48
   Uridine + TTP => H+ + UMP + dTDP  (cytosol)

14. dCTP:uridine 5'-phosphotransferase, EC 2.7.1.48
   Uridine + dCTP => H+ + UMP + dCDP  (cytosol)

15. dUTP:uridine 5'-phosphotransferase, EC 2.7.1.48
   Uridine + dUTP => H+ + UMP + dUDP  (cytosol)

16. dGTP:cytidine 5'-phosphotransferase, EC 2.7.1.48
   Cytidine + dGTP => H+ + CMP + dGDP  (cytosol)

17. dTTP:cytidine 5'-phosphotransferase, EC 2.7.1.48
   Cytidine + TTP => H+ + CMP + dTDP  (cytosol)

18. dCTP:cytidine 5'-phosphotransferase, EC 2.7.1.48
   Cytidine + dCTP => H+ + CMP + dCDP  (cytosol)

19. dUTP:cytidine 5'-phosphotransferase, EC 2.7.1.48
   Cytidine + dUTP => H+ + CMP + dUDP  (cytosol)

20. Deoxycytidine aminohydrolase, EC 3.5.4.5, 3.5.4.14
   H2O + H+ + Deoxycytidine => NH3 + Deoxyuridine  (cytosol)

21. 5'-deoxy-5-fluorocytidine aminohydrolase, EC 3.5.4.5, 3.5.4.14
   H2O + H+ + 5'-Deoxy-5-fluorocytidine => NH3 + Doxifluridine  (cytosol)

22. ATP:5-fluorouridine 5'-phosphotransferase, EC 2.7.1.48
   ATP + 5-Fluorouridine => ADP + 5-Fluorouridine monophosphate  (cytosol)

Subsystem: pyrimidine ribonucleosides salvage I